Bordetella_SEED_model (BioSystemsUM/merlinv4_paper): beta-Alanine metabolism
Organism: an organism or community that the file does not name
9 reactions and 28 genes.
The model file names no subsystems; reactions are grouped by the subsystem or pathway that their identifiers have in BiGG, VMH, KEGG or MetaCyc, so a group may be only a fragment of its pathway.

1. 3 Oxopropanoate NAD plus oxidoreductase decarboxylating CoA acetylating, EC 1.2.1.18, 1.2.1.27
   NAD + CoA + 3-Oxopropanoate <-> NADH + CO2 + Acetyl-CoA  (cytosol_0)
   Genes: BP2417

2. rxn02261, EC 3.1.2.4
   CoA + 2 H+ + Hydracrylic acid <-> H2O + 3-Hydroxypropanoyl-CoA  (cytosol_0)
   Genes: BP1446

3. 3-Hydroxypropionyl-CoA hydro-lyase, EC 4.2.1.116, 4.2.1.17
   3-Hydroxypropanoyl-CoA <-> H2O + Acrylyl-CoA  (cytosol_0)
   Genes: BP1782 or BP0309 or BP0145 or BP3848 or BP3305 or BP3317 or BP0029 or BP0635 or BP0417 or BP1808 or BP2093 or BP0669 or BP3304 or BP2550 or BP3198 or BP3844

4. beta alanyl CoA ammonia lyase acryloyl CoA forming, EC 4.3.1.6
   beta-Alanyl-CoA <-> NH3 + Acrylyl-CoA  (cytosol_0)
   Genes: BP2702

5. L-Alanine:3-oxopropanoate aminotransferase, EC 2.6.1.18
   L-Alanine + 3-Oxopropanoate <-> Pyruvate + beta-Alanine  (cytosol_0)
   Genes: BP3157 or BP2305

6. 3 aminopropanal NAD plus oxidoreductase, EC 1.2.1.-, 1.2.1.19, 1.2.1.3
   NADH + 2 H+ + beta-Alanine <-> H2O + NAD + 3-Aminopropanal  (cytosol_0)
   Genes: BP0360 or BP2303 or BP2157

7. primary amine oxidase, EC 1.4.3.21, 1.4.3.22, 1.4.3.6
   H2O + O2 + 1,3-Propanediamine <-> NH3 + H2O2 + 3-Aminopropanal  (cytosol_0)
   Genes: BP2602

8. Pantoate beta alanine ligase AMP forming, EC 6.3.2.1
   ATP + beta-Alanine + Pantoate -> PPi + AMP + 2 H+ + PAN  (cytosol_0)
   Genes: BP3821

9. L aspartate 1 carboxy lyase beta alanine forming, EC 4.1.1.11, 4.1.1.15
   L-Aspartate + H+ -> CO2 + beta-Alanine  (cytosol_0)
   Genes: BP1816 or BP0190

Genes: BP2417, BP1446, BP3157, BP2305, BP1782, BP0309, BP0145, BP3848, BP3305, BP3317, BP0029, BP0635, BP0417, BP1808, BP2093, BP0669, BP3304, BP2550, BP3198, BP3844, BP2702, BP1816, BP0190, BP0360, BP2303, BP2157, BP2602, BP3821